modelKMX_Hemoglobin (edkerk/pcSecYeastSpecies): Reactions with no subsystem (part 9 of 106)
Organism: an organism or community that the file does not name
17128 reactions and 738 genes.

1746. 2'-Deoxyguanosine 5'-triphosphate diphosphohydrolase
   H2O + dGTP -> 2 H+ + diphosphate + dGMP  (cytoplasm)
   Genes: KLMA_30281

1747. 2'-Deoxyguanosine 5'-monophosphate phosphohydrolase
   H2O + dGMP -> phosphate + 2'-deoxyguanosine  (cytoplasm)
   Genes: KLMA_30643

1748. Deoxyguanosine:orthophosphate ribosyltransferase
   phosphate + 2'-deoxyguanosine -> guanine + 2-deoxy-D-ribose 1-phosphate  (cytoplasm)
   Genes: KLMA_70249

1749. 2'-Deoxyguanosine 5'-monophosphate phosphohydrolase
   H2O + dGMP -> phosphate + 2'-deoxyguanosine  (cytoplasm)
   Genes: KLMA_30679

1750. 2'-Deoxyguanosine 5'-triphosphate diphosphohydrolase
   H2O + dGTP -> 2 H+ + diphosphate + dGMP  (cytoplasm)
   Genes: KLMA_30042

1751. 2'-Deoxyguanosine 5'-triphosphate diphosphohydrolase
   H2O + dGTP -> 2 H+ + diphosphate + dGMP  (cytoplasm)
   Genes: KLMA_50381

1752. dGTP:uridine 5'-phosphotransferase
   dGTP + uridine -> 2 H+ + dGDP + UMP  (cytoplasm)
   Genes: KLMA_50229

1753. dGTP:pyruvate 2-O-phosphotransferase
   2 H+ + phosphoenolpyruvate + dGDP -> pyruvate + dGTP  (cytoplasm)
   Genes: KLMA_60219

1754. dGTP:uridine 5'-phosphotransferase
   dGTP + uridine -> 2 H+ + dGDP + UMP  (cytoplasm)
   Genes: KLMA_60464

1755. dGTP:cytidine 5'-phosphotransferase
   dGTP + cytidine -> 2 H+ + CMP + dGDP  (cytoplasm)
   Genes: KLMA_50229

1756. dGTP:cytidine 5'-phosphotransferase
   dGTP + cytidine -> 2 H+ + CMP + dGDP  (cytoplasm)
   Genes: KLMA_60464

1757. D-alanine:oxygen oxidoreductase (deaminating)
   pyruvate + hydrogen peroxide + ammonium -> H2O + oxygen + D-alanine  (cytoplasm)
   Genes: KLMA_10437

1758. D-alanine:oxygen oxidoreductase (deaminating)
   H2O + oxygen + D-alanine -> pyruvate + hydrogen peroxide + ammonium  (cytoplasm)
   Genes: KLMA_10437

1759. D-alanine:oxygen oxidoreductase (deaminating)
   pyruvate + hydrogen peroxide + ammonium -> H2O + oxygen + D-alanine  (cytoplasm)
   Genes: KLMA_20774

1760. D-alanine:oxygen oxidoreductase (deaminating)
   H2O + oxygen + D-alanine -> pyruvate + hydrogen peroxide + ammonium  (cytoplasm)
   Genes: KLMA_20774

1761. D-alanine:oxygen oxidoreductase (deaminating)
   pyruvate + hydrogen peroxide + ammonium -> H2O + oxygen + D-alanine  (cytoplasm)
   Genes: KLMA_30640

1762. D-alanine:oxygen oxidoreductase (deaminating)
   H2O + oxygen + D-alanine -> pyruvate + hydrogen peroxide + ammonium  (cytoplasm)
   Genes: KLMA_30640

1763. pyruvate carboxy-lyase (acetaldehyde-forming)
   H+ + pyruvate -> CO2 + acetaldehyde  (cytoplasm)
   Genes: KLMA_60075

1764. Ethanol:NADP+ oxidoreductase
   H+ + acetaldehyde + NADPH -> NADP(+) + ethanol  (cytoplasm)
   Genes: KLMA_80339

1765. Ethanol:NADP+ oxidoreductase
   H+ + acetaldehyde + NADPH -> NADP(+) + ethanol  (cytoplasm)
   Genes: KLMA_60425

1766. ethanol:NAD+ oxidoreductase
   H+ + acetaldehyde + NADH -> NAD + ethanol  (cytoplasm)
   Genes: KLMA_40102

1767. ethanol:NAD+ oxidoreductase
   H+ + acetaldehyde + NADH -> NAD + ethanol  (cytoplasm)
   Genes: KLMA_40220

1768. ethanol:NAD+ oxidoreductase
   H+ + acetaldehyde + NADH -> NAD + ethanol  (cytoplasm)
   Genes: KLMA_80306

1769. ethanol:NAD+ oxidoreductase
   H+ + acetaldehyde + NADH -> NAD + ethanol  (cytoplasm)
   Genes: KLMA_20158

1770. ethanol:NAD+ oxidoreductase
   H+ + acetaldehyde + NADH -> NAD + ethanol  (cytoplasm)
   Genes: KLMA_20005

1771. ethanol:NAD+ oxidoreductase
   H+ + acetaldehyde + NADH -> NAD + ethanol  (cytoplasm)
   Genes: KLMA_50315

1772. ethanol:NAD+ oxidoreductase
   H+ + acetaldehyde + NADH -> NAD + ethanol  (cytoplasm)
   Genes: KLMA_40624

1773. L-threonine acetaldehyde-lyase (glycine-forming)
   acetaldehyde + L-glycine -> L-threonine  (cytoplasm)
   Genes: KLMA_30275

1774. L-threonine ammonia-lyase (2-oxobutanoate-forming)
   L-threonine -> ammonium + 2-oxobutanoate  (cytoplasm)
   Genes: KLMA_50297

1775. L-Threonine:tRNA(Thr) ligase (AMP-forming)
   ATP + L-threonine + tRNA(Thr), cytoplasmic -> AMP + diphosphate + Thr-tRNA(Thr)  (cytoplasm)
   Genes: KLMA_10626

1776. r_KLMA_10036_peptide_translation
   731 ATP + 1462 H2O + 731 GTP + 18 Val-tRNA(Val) + 27 Ile-tRNA(Ile) + 34 Leu-tRNA(Leu) + 3 Trp-tRNA(Trp) + 12 Met-tRNA(Met) + 3 Cys-tRNA(Cys) + 13 His-tRNA(His) + 18 Tyr-tRNA(Tyr) + 19 Ala-tRNA(Ala) + 20 Asn-tRNA(Asn) + 14 Gln-tRNA(Gln) + 31 Gly-tRNA(Gly) + 19 Lys-tRNA(Lys) + 18 Phe-tRNA(Phe) + 9 Pro-tRNA(Pro) + 36 Ser-tRNA(Ser) + 24 Thr-tRNA(Thr) + 21 Asp-tRNA(Asp) + 9 s_0428 + 17 s_0748 -> 1462 H+ + 731 ADP + 1462 phosphate + 731 GDP + 18 tRNA(Val), cytoplasmic + 27 tRNA(Ile), cytoplasmic + 34 tRNA(Leu), cytoplasmic + 3 tRNA(Trp), cytoplasmic + 12 tRNA(Met), cytoplasmic + 3 tRNA(Cys), cytoplasmic + 13 tRNA(His), cytoplasmic + 18 tRNA(Tyr), cytoplasmic + 19 tRNA(Ala), cytoplasmic + 20 tRNA(Asn), cytoplasmic + 14 tRNA(Gln), cytoplasmic + 31 tRNA(Gly), cytoplasmic + 19 tRNA(Lys), cytoplasmic + 18 tRNA(Phe), cytoplasmic + 9 tRNA(Pro), cytoplasmic + 36 tRNA(Ser), cytoplasmic + 24 tRNA(Thr), cytoplasmic + 21 tRNA(Asp), cytoplasmic + KLMA 10036 peptide + 9 s_1583 + 17 s_1591  (cytoplasm)

1777. KLMA_10036 folding into c
   KLMA 10036 peptide -> KLMA 10036 folding  (cytoplasm)

1778. r_0974_complex_formation
   KLMA 10036 folding -> r 0974 complex  (cytoplasm)

1779. KLMA_10036 Misfolding
   KLMA 10036 folding -> KLMA 10036 misfolding  (cytoplasm)

1780. KLMA_10036 Misfolding
   KLMA 10036 misfolding -> KLMA 10036 subunit  (cytoplasm)

1781. r_KLMA_10036_subunit_degradation
   473 ATP + 473 H2O + KLMA 10036 subunit -> 473 H+ + 473 ADP + 473 phosphate + 31 L-glycine + 36 L-serine + 17 L-glutamate + 14 L-glutamine + 21 L-aspartate + 19 L-alanine + 20 L-asparagine + 9 L-arginine + 24 L-threonine + 3 L-cysteine + 3 L-tryptophan + 12 L-methionine + 34 L-leucine + 18 L-valine + 27 L-isoleucine + 19 L-lysine + 9 L-proline + 13 L-histidine + 18 L-phenylalanine + 18 L-tyrosine  (cytoplasm)

1782. L-arogenate:2-oxoglutarate aminotransferase
   H+ + L-aspartate + prephenate -> oxaloacetate + L-arogenate  (cytoplasm)
   Genes: KLMA_20153

1783. propanoyl-CoA:oxaloacetate C-propanoyltransferase (thioester-hydrolysing, 1-carboxyethyl-forming);
   oxaloacetate + H2O + propionyl-CoA -> H+ + CoA + 2-methylcitrate  (cytoplasm)
   Genes: KLMA_20105

1784. propanoyl-CoA:oxaloacetate C-propanoyltransferase (thioester-hydrolysing, 1-carboxyethyl-forming);
   H+ + CoA + 2-methylcitrate -> oxaloacetate + H2O + propionyl-CoA  (cytoplasm)
   Genes: KLMA_20105

1785. propanoyl-CoA:oxaloacetate C-propanoyltransferase (thioester-hydrolysing, 1-carboxyethyl-forming);
   oxaloacetate + H2O + propionyl-CoA -> H+ + CoA + 2-methylcitrate  (cytoplasm)
   Genes: KLMA_70444

1786. propanoyl-CoA:oxaloacetate C-propanoyltransferase (thioester-hydrolysing, 1-carboxyethyl-forming);
   H+ + CoA + 2-methylcitrate -> oxaloacetate + H2O + propionyl-CoA  (cytoplasm)
   Genes: KLMA_70444

1787. L-arogenate:2-oxoglutarate aminotransferase
   oxaloacetate + L-arogenate -> H+ + L-aspartate + prephenate  (cytoplasm)
   Genes: KLMA_20153

1788. L-arogenate:2-oxoglutarate aminotransferase
   H+ + L-aspartate + prephenate -> oxaloacetate + L-arogenate  (cytoplasm)
   Genes: KLMA_40083

1789. L-arogenate:2-oxoglutarate aminotransferase
   oxaloacetate + L-arogenate -> H+ + L-aspartate + prephenate  (cytoplasm)
   Genes: KLMA_40083

1790. L-aspartate 1-carboxy-lyase (beta-alanine-forming)
   H+ + L-aspartate -> CO2 + beta-alanine  (cytoplasm)
   Genes: KLMA_30556

1791. beta-Alanyl-N(pai)-methyl-L-histidine  hydrolase
   beta-alanine + N(pros)-methyl-L-histidine -> H2O + beta-alanyl-N(pi)-methyl-L-histidine  (cytoplasm)
   Genes: KLMA_30695

1792. beta-Alanyl-N(pai)-methyl-L-histidine  hydrolase
   H2O + beta-alanyl-N(pi)-methyl-L-histidine -> beta-alanine + N(pros)-methyl-L-histidine  (cytoplasm)
   Genes: KLMA_30695

1793. beta-Alanyl-N(pai)-methyl-L-histidine  hydrolase
   beta-alanine + N(pros)-methyl-L-histidine -> H2O + beta-alanyl-N(pi)-methyl-L-histidine  (cytoplasm)
   Genes: KLMA_50084

1794. beta-Alanyl-N(pai)-methyl-L-histidine  hydrolase
   H2O + beta-alanyl-N(pi)-methyl-L-histidine -> beta-alanine + N(pros)-methyl-L-histidine  (cytoplasm)
   Genes: KLMA_50084

1795. prephenate hydro-lyase (decarboxylating; phenylpyruvate-forming)
   H+ + prephenate -> CO2 + H2O + keto-phenylpyruvate  (cytoplasm)
   Genes: KLMA_70162

1796. L-arogenate hydro-lyase (decarboxylating; L-phenylalanine-forming)
   L-arogenate -> CO2 + H2O + L-phenylalanine  (cytoplasm)
   Genes: KLMA_70162

1797. L-Phenylalanine:tRNA(Ala) ligase (AMP-forming)
   ATP + L-phenylalanine + tRNA(Phe), cytoplasmic -> AMP + diphosphate + Phe-tRNA(Phe)  (cytoplasm)
   Genes: KLMA_20493

1798. r_KLMA_10051_peptide_translation
   965 ATP + 1930 H2O + 965 GTP + 28 Val-tRNA(Val) + 34 Ile-tRNA(Ile) + 47 Leu-tRNA(Leu) + 4 Trp-tRNA(Trp) + 11 Met-tRNA(Met) + 9 Cys-tRNA(Cys) + 14 His-tRNA(His) + 15 Tyr-tRNA(Tyr) + 29 Ala-tRNA(Ala) + 18 Asn-tRNA(Asn) + 18 Gln-tRNA(Gln) + 32 Gly-tRNA(Gly) + 38 Lys-tRNA(Lys) + 19 Phe-tRNA(Phe) + 17 Pro-tRNA(Pro) + 32 Ser-tRNA(Ser) + 35 Thr-tRNA(Thr) + 34 Asp-tRNA(Asp) + 16 s_0428 + 32 s_0748 -> 1930 H+ + 965 ADP + 1930 phosphate + 965 GDP + 28 tRNA(Val), cytoplasmic + 34 tRNA(Ile), cytoplasmic + 47 tRNA(Leu), cytoplasmic + 4 tRNA(Trp), cytoplasmic + 11 tRNA(Met), cytoplasmic + 9 tRNA(Cys), cytoplasmic + 14 tRNA(His), cytoplasmic + 15 tRNA(Tyr), cytoplasmic + 29 tRNA(Ala), cytoplasmic + 18 tRNA(Asn), cytoplasmic + 18 tRNA(Gln), cytoplasmic + 32 tRNA(Gly), cytoplasmic + 38 tRNA(Lys), cytoplasmic + 19 tRNA(Phe), cytoplasmic + 17 tRNA(Pro), cytoplasmic + 32 tRNA(Ser), cytoplasmic + 35 tRNA(Thr), cytoplasmic + 34 tRNA(Asp), cytoplasmic + KLMA 10051 peptide + 16 s_1583 + 32 s_1591  (cytoplasm)

1799. KLMA_10051 folding into c
   KLMA 10051 peptide -> KLMA 10051 folding  (cytoplasm)

1800. r_0025_complex_formation
   KLMA 10051 folding -> r 0025 complex  (cytoplasm)

1801. r_1070_complex_formation
   KLMA 10051 folding -> r 1070 complex  (cytoplasm)

1802. KLMA_10051 Misfolding
   KLMA 10051 folding -> KLMA 10051 misfolding  (cytoplasm)

1803. KLMA_10051 Misfolding
   KLMA 10051 misfolding -> KLMA 10051 subunit  (cytoplasm)

1804. r_KLMA_10051_subunit_degradation
   625 ATP + 625 H2O + KLMA 10051 subunit -> 625 H+ + 625 ADP + 625 phosphate + 32 L-glycine + 32 L-serine + 32 L-glutamate + 18 L-glutamine + 34 L-aspartate + 29 L-alanine + 18 L-asparagine + 16 L-arginine + 35 L-threonine + 9 L-cysteine + 4 L-tryptophan + 11 L-methionine + 47 L-leucine + 28 L-valine + 34 L-isoleucine + 38 L-lysine + 17 L-proline + 14 L-histidine + 19 L-phenylalanine + 15 L-tyrosine  (cytoplasm)

1805. hydrogen-carbonate:L-glutamine amido-ligase (ADP-forming, carbamate-phosphorylating)
   2 ATP + H2O + bicarbonate + L-glutamine -> 2 H+ + 2 ADP + phosphate + L-glutamate + carbamoyl phosphate  (cytoplasm)
   Genes: KLMA_60037

1806. 2 ATP[c]+bicarbonate[c]+ammonium[c]<=> 2 ADP[c]+carbamoyl phosphate[c]+phosphate[c]
   2 H+ + 2 ADP + phosphate + carbamoyl phosphate -> 2 ATP + bicarbonate + ammonium  (cytoplasm)
   Genes: KLMA_60286

1807. Acetyl-CoA:carbon-dioxide ligase (ADP-forming)
   ATP + acetyl-CoA + bicarbonate -> H+ + ADP + phosphate + malonyl-CoA  (cytoplasm)
   Genes: KLMA_60469

1808. 2 ATP[c]+bicarbonate[c]+ammonium[c]<=> 2 ADP[c]+carbamoyl phosphate[c]+phosphate[c]
   2 ATP + bicarbonate + ammonium -> 2 H+ + 2 ADP + phosphate + carbamoyl phosphate  (cytoplasm)
   Genes: KLMA_60286

1809. 2 ATP[c]+bicarbonate[c]+ammonium[c]<=> 2 ADP[c]+carbamoyl phosphate[c]+phosphate[c]
   2 H+ + 2 ADP + phosphate + carbamoyl phosphate -> 2 ATP + bicarbonate + ammonium  (cytoplasm)
   Genes: KLMA_80178

1810. 2 ATP[c]+bicarbonate[c]+ammonium[c]<=> 2 ADP[c]+carbamoyl phosphate[c]+phosphate[c]
   2 ATP + bicarbonate + ammonium -> 2 H+ + 2 ADP + phosphate + carbamoyl phosphate  (cytoplasm)
   Genes: KLMA_80178

1811. 2 ATP[c]+bicarbonate[c]+ammonium[c]<=> 2 ADP[c]+carbamoyl phosphate[c]+phosphate[c]
   2 H+ + 2 ADP + phosphate + carbamoyl phosphate -> 2 ATP + bicarbonate + ammonium  (cytoplasm)
   Genes: KLMA_60037

1812. 2 ATP[c]+bicarbonate[c]+ammonium[c]<=> 2 ADP[c]+carbamoyl phosphate[c]+phosphate[c]
   2 ATP + bicarbonate + ammonium -> 2 H+ + 2 ADP + phosphate + carbamoyl phosphate  (cytoplasm)
   Genes: KLMA_60037

1813. bicarbonate[c]+H+[c]<=>carbon dioxide[c]+H2O[c]
   H+ + bicarbonate -> CO2 + H2O  (cytoplasm)
   Genes: KLMA_80142

1814. threonylcarbamoyladenylate synthase
   ATP + bicarbonate + L-threonine -> diphosphate + H2O + TC-AMP  (cytoplasm)

1815. L-Glutamine amidohydrolase
   H2O + L-glutamine -> ammonium + L-glutamate  (cytoplasm)
   Genes: KLMA_70281

1816. L-Glutamine amidohydrolase
   H2O + L-glutamine -> ammonium + L-glutamate  (cytoplasm)
   Genes: KLMA_60286

1817. L-Glutamine amidohydrolase
   H2O + L-glutamine -> ammonium + L-glutamate  (cytoplasm)
   Genes: KLMA_80178

1818. L-Glutamine amidohydrolase
   H2O + L-glutamine -> ammonium + L-glutamate  (cytoplasm)
   Genes: KLMA_20665

1819. L-Glutamine amidohydrolase
   H2O + L-glutamine -> ammonium + L-glutamate  (cytoplasm)
   Genes: KLMA_60037

1820. Chorismate pyruvate-lyase (amino-accepting)
   L-glutamine + chorismate -> H+ + pyruvate + L-glutamate + anthranilate  (cytoplasm)
   Genes: KLMA_80344 and KLMA_30029

1821. chorismate:L-glutamine aminotransferase
   L-glutamine + chorismate -> H+ + L-glutamate + 4-amino-4-deoxychorismate  (cytoplasm)
   Genes: KLMA_70193

1822. 4-amino-4-deoxychorismate pyruvate-lyase
   4-amino-4-deoxychorismate -> pyruvate + 4-aminobenzoate  (cytoplasm)
   Genes: KLMA_10481

1823. 2-amino-4-hydroxy-6-hydroxymethyl-7,8-dihydropteridine:4-aminobenzoate 2-amino-4-hydroxydihydropteridine-6-methenyltransferase
   2-amino-6-(hydroxymethyl)-7,8-dihydropteridin-4-ol + 4-aminobenzoate -> H2O + 7,8-dihydropteroate  (cytoplasm)
   Genes: KLMA_10126

1824. 2-amino-4-hydroxy-6-hydroxymethyl-7,8-dihydropteridine-diphosphate:4-aminobenzoate 2-amino-4-hydroxydihydropteridine-6-methenyltransferase
   4-aminobenzoate + (2-amino-4-hydroxy-7,8-dihydropteridin-6-yl)methyl trihydrogen diphosphate -> diphosphate + 7,8-dihydropteroate  (cytoplasm)
   Genes: KLMA_10126

1825. Glu-tRNA(Gln):L-glutamine amido-ligase(ADP-forming)
   ATP + H2O + L-glutamine + L-glutamyl-tRNA(Gln) -> 2 H+ + ADP + phosphate + L-glutamate + Gln-tRNA(Gln)  (cytoplasm)
   Genes: KLMA_10493

1826. r_KLMA_10053_peptide_translation
   995 ATP + 1990 H2O + 995 GTP + 43 Val-tRNA(Val) + 38 Ile-tRNA(Ile) + 68 Leu-tRNA(Leu) + 12 Trp-tRNA(Trp) + 12 Met-tRNA(Met) + 7 Cys-tRNA(Cys) + 6 His-tRNA(His) + 21 Tyr-tRNA(Tyr) + 30 Ala-tRNA(Ala) + 16 Asn-tRNA(Asn) + 11 Gln-tRNA(Gln) + 33 Gly-tRNA(Gly) + 23 Lys-tRNA(Lys) + 34 Phe-tRNA(Phe) + 14 Pro-tRNA(Pro) + 48 Ser-tRNA(Ser) + 28 Thr-tRNA(Thr) + 16 Asp-tRNA(Asp) + 16 s_0428 + 21 s_0748 -> 1990 H+ + 995 ADP + 1990 phosphate + 995 GDP + 43 tRNA(Val), cytoplasmic + 38 tRNA(Ile), cytoplasmic + 68 tRNA(Leu), cytoplasmic + 12 tRNA(Trp), cytoplasmic + 12 tRNA(Met), cytoplasmic + 7 tRNA(Cys), cytoplasmic + 6 tRNA(His), cytoplasmic + 21 tRNA(Tyr), cytoplasmic + 30 tRNA(Ala), cytoplasmic + 16 tRNA(Asn), cytoplasmic + 11 tRNA(Gln), cytoplasmic + 33 tRNA(Gly), cytoplasmic + 23 tRNA(Lys), cytoplasmic + 34 tRNA(Phe), cytoplasmic + 14 tRNA(Pro), cytoplasmic + 48 tRNA(Ser), cytoplasmic + 28 tRNA(Thr), cytoplasmic + 16 tRNA(Asp), cytoplasmic + KLMA 10053 peptide + 16 s_1583 + 21 s_1591  (cytoplasm)

1827. KLMA_10053 signal peptide recognition
   KLMA 10053 peptide -> KLMA 10053 translocate 1  (cytoplasm)

1828. KLMA_10053 signal peptide recognition
   KLMA 10053 translocate 1 -> KLMA 10053 translocate 2  (cytoplasm)

1829. Biding of KLMA_10053-SRPC-SRC to the translocator SEC61C SRCPC and SRC dissociation
   2 H2O + 2 GTP + KLMA 10053 translocate 2 -> H+ + 2 phosphate + 2 GDP + KLMA 10053 translocate 3  (cytoplasm)

1830. Biding of KLMA_10053-SRPC-SRC to the translocator SEC61C alternative SRCPC and SRC dissociation
   2 H2O + 2 GTP + KLMA 10053 translocate 2 -> H+ + 2 phosphate + 2 GDP + KLMA 10053 translocate 3  (cytoplasm)

1831. glycine:tRNA(Gly) ligase (AMP-forming)
   ATP + L-glycine + tRNA(Gly), cytoplasmic -> H+ + AMP + diphosphate + Gly-tRNA(Gly)  (cytoplasm)
   Genes: KLMA_80312

1832. r_KLMA_10065_peptide_translation
   1607 ATP + 3214 H2O + 1607 GTP + 72 Val-tRNA(Val) + 45 Ile-tRNA(Ile) + 83 Leu-tRNA(Leu) + 3 Trp-tRNA(Trp) + 13 Met-tRNA(Met) + 11 Cys-tRNA(Cys) + 12 His-tRNA(His) + 21 Tyr-tRNA(Tyr) + 63 Ala-tRNA(Ala) + 33 Asn-tRNA(Asn) + 35 Gln-tRNA(Gln) + 52 Gly-tRNA(Gly) + 57 Lys-tRNA(Lys) + 30 Phe-tRNA(Phe) + 35 Pro-tRNA(Pro) + 61 Ser-tRNA(Ser) + 43 Thr-tRNA(Thr) + 46 Asp-tRNA(Asp) + 26 s_0428 + 62 s_0748 -> 3214 H+ + 1607 ADP + 3214 phosphate + 1607 GDP + 72 tRNA(Val), cytoplasmic + 45 tRNA(Ile), cytoplasmic + 83 tRNA(Leu), cytoplasmic + 3 tRNA(Trp), cytoplasmic + 13 tRNA(Met), cytoplasmic + 11 tRNA(Cys), cytoplasmic + 12 tRNA(His), cytoplasmic + 21 tRNA(Tyr), cytoplasmic + 63 tRNA(Ala), cytoplasmic + 33 tRNA(Asn), cytoplasmic + 35 tRNA(Gln), cytoplasmic + 52 tRNA(Gly), cytoplasmic + 57 tRNA(Lys), cytoplasmic + 30 tRNA(Phe), cytoplasmic + 35 tRNA(Pro), cytoplasmic + 61 tRNA(Ser), cytoplasmic + 43 tRNA(Thr), cytoplasmic + 46 tRNA(Asp), cytoplasmic + KLMA 10065 peptide + 26 s_1583 + 62 s_1591  (cytoplasm)

1833. KLMA_10065 folding into c
   KLMA 10065 peptide -> KLMA 10065 folding  (cytoplasm)

1834. r_0764_complex_formation
   KLMA 10065 folding -> r 0764 complex  (cytoplasm)

1835. r_0766_fwd_complex_formation
   KLMA 10065 folding -> r 0766 fwd complex  (cytoplasm)

1836. r_0766_rvs_complex_formation
   KLMA 10065 folding -> r 0766 rvs complex  (cytoplasm)

1837. r_0770_complex_formation
   KLMA 10065 folding -> r 0770 complex  (cytoplasm)

1838. r_0771_fwd_complex_formation
   KLMA 10065 folding -> r 0771 fwd complex  (cytoplasm)

1839. r_0771_rvs_complex_formation
   KLMA 10065 folding -> r 0771 rvs complex  (cytoplasm)

1840. KLMA_10065 Misfolding
   KLMA 10065 folding -> KLMA 10065 misfolding  (cytoplasm)

1841. KLMA_10065 Misfolding
   KLMA 10065 misfolding -> KLMA 10065 subunit  (cytoplasm)

1842. r_KLMA_10065_subunit_degradation
   1042 ATP + 1042 H2O + KLMA 10065 subunit -> 1042 H+ + 1042 ADP + 1042 phosphate + 52 L-glycine + 61 L-serine + 62 L-glutamate + 35 L-glutamine + 46 L-aspartate + 63 L-alanine + 33 L-asparagine + 26 L-arginine + 43 L-threonine + 11 L-cysteine + 3 L-tryptophan + 13 L-methionine + 83 L-leucine + 72 L-valine + 45 L-isoleucine + 57 L-lysine + 35 L-proline + 12 L-histidine + 30 L-phenylalanine + 21 L-tyrosine  (cytoplasm)

1843. Glu-tRNA(Gln):L-glutamine amido-ligase(ADP-forming)
   ATP + H2O + L-glutamine + L-glutamyl-tRNA(Gln) -> 2 H+ + ADP + phosphate + L-glutamate + Gln-tRNA(Gln)  (cytoplasm)
   Genes: KLMA_80375

1844. r_KLMA_10071_peptide_translation
   1239 ATP + 2478 H2O + 1239 GTP + 39 Val-tRNA(Val) + 53 Ile-tRNA(Ile) + 60 Leu-tRNA(Leu) + 12 Trp-tRNA(Trp) + 15 Met-tRNA(Met) + 14 Cys-tRNA(Cys) + 11 His-tRNA(His) + 29 Tyr-tRNA(Tyr) + 56 Ala-tRNA(Ala) + 32 Asn-tRNA(Asn) + 16 Gln-tRNA(Gln) + 50 Gly-tRNA(Gly) + 29 Lys-tRNA(Lys) + 41 Phe-tRNA(Phe) + 20 Pro-tRNA(Pro) + 55 Ser-tRNA(Ser) + 22 Thr-tRNA(Thr) + 24 Asp-tRNA(Asp) + 18 s_0428 + 23 s_0748 -> 2478 H+ + 1239 ADP + 2478 phosphate + 1239 GDP + 39 tRNA(Val), cytoplasmic + 53 tRNA(Ile), cytoplasmic + 60 tRNA(Leu), cytoplasmic + 12 tRNA(Trp), cytoplasmic + 15 tRNA(Met), cytoplasmic + 14 tRNA(Cys), cytoplasmic + 11 tRNA(His), cytoplasmic + 29 tRNA(Tyr), cytoplasmic + 56 tRNA(Ala), cytoplasmic + 32 tRNA(Asn), cytoplasmic + 16 tRNA(Gln), cytoplasmic + 50 tRNA(Gly), cytoplasmic + 29 tRNA(Lys), cytoplasmic + 41 tRNA(Phe), cytoplasmic + 20 tRNA(Pro), cytoplasmic + 55 tRNA(Ser), cytoplasmic + 22 tRNA(Thr), cytoplasmic + 24 tRNA(Asp), cytoplasmic + KLMA 10071 peptide + 18 s_1583 + 23 s_1591  (cytoplasm)

1845. KLMA_10071_Post_translation_PSTA_sec_RAC_complex
   KLMA 10071 peptide -> KLMA 10071 translocate 1  (cytoplasm)

1846. KLMA_10071_Post_translation_PSTA_sec_Ssa1_Ydj1_Snl1_complex
   ATP + H2O + KLMA 10071 translocate 1 -> H+ + ADP + phosphate + KLMA 10071 translocate 2  (cytoplasm)

1847. KLMA_10071_Post_translation_PSTA_sec_SEC61SEC63C_complex
   KLMA 10071 translocate 2 -> KLMA 10071 translocate 3  (cytoplasm)

1848. L-Histidine:tRNA(His) ligase (AMP-forming)
   ATP + L-histidine + tRNA(His), cytoplasmic -> AMP + diphosphate + His-tRNA(His)  (cytoplasm)
   Genes: KLMA_70127

1849. r_KLMA_10078_peptide_translation
   557 ATP + 1114 H2O + 557 GTP + 29 Val-tRNA(Val) + 13 Ile-tRNA(Ile) + 26 Leu-tRNA(Leu) + 9 Trp-tRNA(Trp) + 11 Met-tRNA(Met) + 11 Cys-tRNA(Cys) + 10 His-tRNA(His) + 10 Tyr-tRNA(Tyr) + 16 Ala-tRNA(Ala) + 7 Asn-tRNA(Asn) + 6 Gln-tRNA(Gln) + 9 Gly-tRNA(Gly) + 8 Lys-tRNA(Lys) + 12 Phe-tRNA(Phe) + 15 Pro-tRNA(Pro) + 29 Ser-tRNA(Ser) + 22 Thr-tRNA(Thr) + 11 Asp-tRNA(Asp) + 15 s_0428 + 9 s_0748 -> 1114 H+ + 557 ADP + 1114 phosphate + 557 GDP + 29 tRNA(Val), cytoplasmic + 13 tRNA(Ile), cytoplasmic + 26 tRNA(Leu), cytoplasmic + 9 tRNA(Trp), cytoplasmic + 11 tRNA(Met), cytoplasmic + 11 tRNA(Cys), cytoplasmic + 10 tRNA(His), cytoplasmic + 10 tRNA(Tyr), cytoplasmic + 16 tRNA(Ala), cytoplasmic + 7 tRNA(Asn), cytoplasmic + 6 tRNA(Gln), cytoplasmic + 9 tRNA(Gly), cytoplasmic + 8 tRNA(Lys), cytoplasmic + 12 tRNA(Phe), cytoplasmic + 15 tRNA(Pro), cytoplasmic + 29 tRNA(Ser), cytoplasmic + 22 tRNA(Thr), cytoplasmic + 11 tRNA(Asp), cytoplasmic + KLMA 10078 peptide + 15 s_1583 + 9 s_1591  (cytoplasm)

1850. KLMA_10078 signal peptide recognition
   KLMA 10078 peptide -> KLMA 10078 translocate 1  (cytoplasm)

1851. KLMA_10078 signal peptide recognition
   KLMA 10078 translocate 1 -> KLMA 10078 translocate 2  (cytoplasm)

1852. Biding of KLMA_10078-SRPC-SRC to the translocator SEC61C SRCPC and SRC dissociation
   2 H2O + 2 GTP + KLMA 10078 translocate 2 -> H+ + 2 phosphate + 2 GDP + KLMA 10078 translocate 3  (cytoplasm)

1853. Biding of KLMA_10078-SRPC-SRC to the translocator SEC61C alternative SRCPC and SRC dissociation
   2 H2O + 2 GTP + KLMA 10078 translocate 2 -> H+ + 2 phosphate + 2 GDP + KLMA 10078 translocate 3  (cytoplasm)

1854. L-Isoleucine:tRNA(Ile) ligase (AMP-forming)
   ATP + L-isoleucine + tRNA(Ile), cytoplasmic -> AMP + diphosphate + Ile-tRNA(Ile)  (cytoplasm)
   Genes: KLMA_80369

1855. r_KLMA_10079_peptide_translation
   771 ATP + 1542 H2O + 771 GTP + 22 Val-tRNA(Val) + 32 Ile-tRNA(Ile) + 30 Leu-tRNA(Leu) + 4 Trp-tRNA(Trp) + 8 Met-tRNA(Met) + 6 Cys-tRNA(Cys) + 9 His-tRNA(His) + 16 Tyr-tRNA(Tyr) + 36 Ala-tRNA(Ala) + 9 Asn-tRNA(Asn) + 16 Gln-tRNA(Gln) + 31 Gly-tRNA(Gly) + 23 Lys-tRNA(Lys) + 10 Phe-tRNA(Phe) + 18 Pro-tRNA(Pro) + 20 Ser-tRNA(Ser) + 24 Thr-tRNA(Thr) + 28 Asp-tRNA(Asp) + 17 s_0428 + 26 s_0748 -> 1542 H+ + 771 ADP + 1542 phosphate + 771 GDP + 22 tRNA(Val), cytoplasmic + 32 tRNA(Ile), cytoplasmic + 30 tRNA(Leu), cytoplasmic + 4 tRNA(Trp), cytoplasmic + 8 tRNA(Met), cytoplasmic + 6 tRNA(Cys), cytoplasmic + 9 tRNA(His), cytoplasmic + 16 tRNA(Tyr), cytoplasmic + 36 tRNA(Ala), cytoplasmic + 9 tRNA(Asn), cytoplasmic + 16 tRNA(Gln), cytoplasmic + 31 tRNA(Gly), cytoplasmic + 23 tRNA(Lys), cytoplasmic + 10 tRNA(Phe), cytoplasmic + 18 tRNA(Pro), cytoplasmic + 20 tRNA(Ser), cytoplasmic + 24 tRNA(Thr), cytoplasmic + 28 tRNA(Asp), cytoplasmic + KLMA 10079 peptide + 17 s_1583 + 26 s_1591  (cytoplasm)

1856. KLMA_10079 folding into c
   KLMA 10079 peptide -> KLMA 10079 folding  (cytoplasm)

1857. r_0644_complex_formation
   KLMA 10079 folding -> r 0644 complex  (cytoplasm)

1858. KLMA_10079 Misfolding
   KLMA 10079 folding -> KLMA 10079 misfolding  (cytoplasm)

1859. KLMA_10079 Misfolding
   KLMA 10079 misfolding -> KLMA 10079 subunit  (cytoplasm)

1860. r_KLMA_10079_subunit_degradation
   499 ATP + 499 H2O + KLMA 10079 subunit -> 499 H+ + 499 ADP + 499 phosphate + 31 L-glycine + 20 L-serine + 26 L-glutamate + 16 L-glutamine + 28 L-aspartate + 36 L-alanine + 9 L-asparagine + 17 L-arginine + 24 L-threonine + 6 L-cysteine + 4 L-tryptophan + 8 L-methionine + 30 L-leucine + 22 L-valine + 32 L-isoleucine + 23 L-lysine + 18 L-proline + 9 L-histidine + 10 L-phenylalanine + 16 L-tyrosine  (cytoplasm)

1861. L-Allothreonine acetaldehyde-lyase
   acetaldehyde + L-glycine -> L-allothreonine  (cytoplasm)
   Genes: KLMA_10781

1862. L-Allothreonine acetaldehyde-lyase
   L-allothreonine -> acetaldehyde + L-glycine  (cytoplasm)
   Genes: KLMA_10781

1863. L-Allothreonine acetaldehyde-lyase
   acetaldehyde + L-glycine -> L-allothreonine  (cytoplasm)
   Genes: KLMA_30275

1864. L-Allothreonine acetaldehyde-lyase
   L-allothreonine -> acetaldehyde + L-glycine  (cytoplasm)
   Genes: KLMA_30275

1865. S-adenosyl-L-methionine:L-histidine N-methyltransferase
   S-adenosyl-L-methionine + L-histidine -> H+ + S-adenosyl-L-homocysteine + N(pros)-methyl-L-histidine  (cytoplasm)
   Genes: KLMA_20552

1866. protein lysine[c]+S-adenosyl-L-methionine[c]<=>protein N6-methyl-L-lysine[c]+S-adenosyl-L-homocysteine[c]
   H+ + S-adenosyl-L-homocysteine + protein N6-methyl-L-lysine -> S-adenosyl-L-methionine + protein lysine  (cytoplasm)
   Genes: KLMA_20447

1867. S-Adenosyl-L-methionine:phosphatidyl-N-dimethylethanolamine N-methyltransferase
   S-adenosyl-L-methionine + phosphatidyl-N-dimethylethanolamine -> S-adenosyl-L-homocysteine + phosphatidylcholine  (cytoplasm)
   Genes: KLMA_30035

1868. phosphatidylcholine acylhydrolase
   2 H2O + phosphatidylcholine -> 2 fatty acid + sn-glycero-3-phosphocholine  (cytoplasm)
   Genes: KLMA_50177

1869. sn-Glycero-3-phosphocholine glycerophosphohydrolase
   H2O + sn-glycero-3-phosphocholine -> 2 H+ + glycerol 3-phosphate + choline  (cytoplasm)
   Genes: KLMA_50022

1870. sn-Glycero-3-phosphoethanolamine glycerophosphohydrolase
   H+ + glycerol 3-phosphate + ethanolamine -> H2O + sn-glycero-3-phosphoethanolamine  (cytoplasm)
   Genes: KLMA_50022

1871. sn-Glycero-3-phosphoethanolamine glycerophosphohydrolase
   H2O + sn-glycero-3-phosphoethanolamine -> H+ + glycerol 3-phosphate + ethanolamine  (cytoplasm)
   Genes: KLMA_50022

1872. ATP:ethanolamine O-phosphotransferase
   ATP + ethanolamine -> H+ + ADP + O-phosphoethanolamine  (cytoplasm)
   Genes: KLMA_50492

1873. CTP:ethanolamine-phosphate cytidylyltransferase
   H+ + O-phosphoethanolamine + CTP -> diphosphate + CDP-ethanolamine  (cytoplasm)
   Genes: KLMA_40044

1874. CDPethanolamine:1,2-diacylglycerol ethanolaminephosphotransferase
   1,2-diacyl-sn-glycerol + CDP-ethanolamine -> H+ + CMP + phosphatidylethanolamine  (cytoplasm)
   Genes: KLMA_60263

1875. Phosphatidylethanolamine phosphatidohydrolase
   H2O + phosphatidylethanolamine -> H+ + phosphatidate + ethanolamine  (cytoplasm)
   Genes: KLMA_40231

1876. sn-Glycero-3-phosphoethanolamine glycerophosphohydrolase
   H+ + glycerol 3-phosphate + ethanolamine -> H2O + sn-glycero-3-phosphoethanolamine  (cytoplasm)
   Genes: KLMA_40537

1877. sn-Glycero-3-phosphoethanolamine glycerophosphohydrolase
   H2O + sn-glycero-3-phosphoethanolamine -> H+ + glycerol 3-phosphate + ethanolamine  (cytoplasm)
   Genes: KLMA_40537

1878. S-Adenosyl-L-methionine:phosphatidylethanolamine N-methyltransferase
   S-adenosyl-L-methionine + phosphatidylethanolamine -> 2 H+ + S-adenosyl-L-homocysteine + phosphatidyl-N-methylethanolamine  (cytoplasm)
   Genes: KLMA_40103

1879. protein lysine[c]+S-adenosyl-L-methionine[c]<=>protein N6-methyl-L-lysine[c]+S-adenosyl-L-homocysteine[c]
   H+ + S-adenosyl-L-homocysteine + protein N6-methyl-L-lysine -> S-adenosyl-L-methionine + protein lysine  (cytoplasm)
   Genes: KLMA_40588

1880. S-Adenosyl-L-methionine:phosphatidylethanolamine N-methyltransferase
   S-adenosyl-L-methionine + phosphatidylethanolamine -> 2 H+ + S-adenosyl-L-homocysteine + phosphatidyl-N-methylethanolamine  (cytoplasm)
   Genes: KLMA_30035

1881. protein lysine[c]+S-adenosyl-L-methionine[c]<=>protein N6-methyl-L-lysine[c]+S-adenosyl-L-homocysteine[c]
   H+ + S-adenosyl-L-homocysteine + protein N6-methyl-L-lysine -> S-adenosyl-L-methionine + protein lysine  (cytoplasm)
   Genes: KLMA_60442

1882. S-Adenosyl-L-methionine:phosphatidyl-N-methylethanolamine N-methyltransferase
   S-adenosyl-L-methionine + phosphatidyl-N-methylethanolamine -> S-adenosyl-L-homocysteine + phosphatidyl-N-dimethylethanolamine  (cytoplasm)
   Genes: KLMA_30035

1883. protein lysine[c]+S-adenosyl-L-methionine[c]<=>protein N6-methyl-L-lysine[c]+S-adenosyl-L-homocysteine[c]
   H+ + S-adenosyl-L-homocysteine + protein N6-methyl-L-lysine -> S-adenosyl-L-methionine + protein lysine  (cytoplasm)
   Genes: KLMA_60252

1884. S-adenosyl-L-methionine:1,2-diacyl-sn-glycerol 3-amino-3-carboxypropyltransferase
   1,2-diacyl-sn-glycerol + S-adenosyl-L-methionine -> 2 H+ + 5-S-methyl-5-thioadenosine + diacylglycerylhomoserine  (cytoplasm)
   Genes: KLMA_40266

1885. S-methyl-5'-thioadenosine:phosphate S-methyl-5-thio-alpha-D-ribosyl-transferase
   phosphate + 5-S-methyl-5-thioadenosine -> adenine + S-methyl-5-thio-alpha-D-ribose 1-phosphate  (cytoplasm)
   Genes: KLMA_30225

1886. 5-Methylthio-5-deoxy-D-ribose-1-phosphate ketol-isomerase
   S-methyl-5-thio-alpha-D-ribose 1-phosphate -> S-methyl-5-thio-D-ribulose 1-phosphate  (cytoplasm)
   Genes: KLMA_50452

1887. 5-Methylthio-5-deoxy-D-ribose-1-phosphate ketol-isomerase
   S-methyl-5-thio-D-ribulose 1-phosphate -> S-methyl-5-thio-alpha-D-ribose 1-phosphate  (cytoplasm)
   Genes: KLMA_50452

1888. S-Methyl-5-thio-D-ribulose-1-phosphate hydro-lyase
   S-methyl-5-thio-D-ribulose 1-phosphate -> H2O + 5-(methylsulfanyl)-2,3-dioxopentyl phosphate  (cytoplasm)
   Genes: KLMA_60082

1889. S-Methyl-5-thio-D-ribulose-1-phosphate hydro-lyase
   H2O + 5-(methylsulfanyl)-2,3-dioxopentyl phosphate -> S-methyl-5-thio-D-ribulose 1-phosphate  (cytoplasm)
   Genes: KLMA_60082

1890. 5-(methylsulfanyl)-2,3-dioxopentyl phosphate[c]<=>2-hydroxy-3-keto-5-methylthiopentenyl-1-phosphate[c]
   5-(methylsulfanyl)-2,3-dioxopentyl phosphate -> 2-hydroxy-3-keto-5-methylthiopentenyl-1-phosphate  (cytoplasm)
   Genes: KLMA_10705

1891. 5-(methylsulfanyl)-2,3-dioxopentyl phosphate[c]<=>2-hydroxy-3-keto-5-methylthiopentenyl-1-phosphate[c]
   2-hydroxy-3-keto-5-methylthiopentenyl-1-phosphate -> 5-(methylsulfanyl)-2,3-dioxopentyl phosphate  (cytoplasm)
   Genes: KLMA_10705

1892. 5-(methylthio)-2,3-dioxopentyl-phosphate phosphohydrolase (isomerizing)
   H2O + 5-(methylsulfanyl)-2,3-dioxopentyl phosphate -> phosphate + 1,2-dihydroxy-5-(methylthio)pent-1-en-3-one  (cytoplasm)
   Genes: KLMA_10705

1893. 2-hydroxy-5-(methylthio)-3-oxopent-1-enyl phosphate phosphohydrolase
   phosphate + 1,2-dihydroxy-5-(methylthio)pent-1-en-3-one -> H2O + 2-hydroxy-3-keto-5-methylthiopentenyl-1-phosphate  (cytoplasm)
   Genes: KLMA_10705

1894. 2-hydroxy-5-(methylthio)-3-oxopent-1-enyl phosphate phosphohydrolase
   H2O + 2-hydroxy-3-keto-5-methylthiopentenyl-1-phosphate -> phosphate + 1,2-dihydroxy-5-(methylthio)pent-1-en-3-one  (cytoplasm)
   Genes: KLMA_10705

1895. 5-(methylthio)-2,3-dioxopentyl-phosphate phosphohydrolase (isomerizing)
   phosphate + 1,2-dihydroxy-5-(methylthio)pent-1-en-3-one -> H2O + 5-(methylsulfanyl)-2,3-dioxopentyl phosphate  (cytoplasm)
   Genes: KLMA_10705

1896. S-adenosylmethionine:diacylglycerylhomoserine N-methyltransferase (diacylglyceryl-N,N,N-trimethylhomoserine-forming)
   3 S-adenosyl-L-methionine + diacylglycerylhomoserine -> 3 H+ + 3 S-adenosyl-L-homocysteine + diacylglyceryl-N,N,N-trimethylhomoserine  (cytoplasm)
   Genes: KLMA_40266

1897. protein lysine[c]+S-adenosyl-L-methionine[c]<=>protein N6-methyl-L-lysine[c]+S-adenosyl-L-homocysteine[c]
   H+ + S-adenosyl-L-homocysteine + protein N6-methyl-L-lysine -> S-adenosyl-L-methionine + protein lysine  (cytoplasm)
   Genes: KLMA_10383

1898. S-adenosyl-L-methionine carboxy-lyase [(5-deoxy-5-adenosyl)(3-aminopropyl)methylsulfonium-forming]
   H+ + S-adenosyl-L-methionine -> CO2 + S-adenosylmethioninamine  (cytoplasm)
   Genes: KLMA_30557

1899. S-adenosylmethioninamine:putrescine 3-aminopropyltransferase
   S-adenosylmethioninamine + putrescine -> H+ + 5-S-methyl-5-thioadenosine + spermidine  (cytoplasm)
   Genes: KLMA_80294

1900. S-adenosylmethioninamine:spermidine 3-aminopropyltransferase
   S-adenosylmethioninamine + spermidine -> H+ + 5-S-methyl-5-thioadenosine + spermine  (cytoplasm)
   Genes: KLMA_80294

1901. spermidine:oxygen oxidoreductase (spermidine-forming)
   H2O + oxygen + spermine -> H+ + hydrogen peroxide + spermidine + 3-aminopropanal  (cytoplasm)
   Genes: KLMA_40378

1902. S-adenosylmethioninamine:spermidine 3-aminopropyltransferase
   S-adenosylmethioninamine + spermidine -> H+ + 5-S-methyl-5-thioadenosine + spermine  (cytoplasm)
   Genes: KLMA_50519

1903. spermidine:oxygen oxidoreductase (3-aminopropanal-forming)
   H2O + oxygen + spermidine -> H+ + hydrogen peroxide + putrescine + 3-aminopropanal  (cytoplasm)
   Genes: KLMA_40378

1904. S-adenosylmethioninamine:putrescine 3-aminopropyltransferase
   S-adenosylmethioninamine + putrescine -> H+ + 5-S-methyl-5-thioadenosine + spermidine  (cytoplasm)
   Genes: KLMA_50519

1905. Spermidine:eIF5A-lysine 4-aminobutyltransferase (propane-1,3-diamine-forming)
   spermidine + [eIF5A-precursor]-lysine -> H+ + [eIF5A-precursor]-deoxyhypusine + trimethylenediamine  (cytoplasm)
   Genes: KLMA_70371

1906. dehydrospermidine:[enzyme]-lysine N-4-aminobutylidenetransferase
   N-(4-aminobutylidene)-[eIF5A-precursor]-lysine + trimethylenediamine -> 2 H+ + [eIF5A-precursor]-lysine + dehydrospermidine  (cytoplasm)
   Genes: KLMA_70371

1907. dehydrospermidine:[enzyme]-lysine N-4-aminobutylidenetransferase
   2 H+ + [eIF5A-precursor]-lysine + dehydrospermidine -> N-(4-aminobutylidene)-[eIF5A-precursor]-lysine + trimethylenediamine  (cytoplasm)
   Genes: KLMA_70371

1908. [eIF5A-precursor]-deoxyhypusine:NAD+ oxidoreductase
   H+ + NADH + N-(4-aminobutylidene)-[eIF5A-precursor]-lysine -> NAD + [eIF5A-precursor]-deoxyhypusine  (cytoplasm)
   Genes: KLMA_70371

1909. [eIF5A-precursor]-deoxyhypusine:NAD+ oxidoreductase
   NAD + [eIF5A-precursor]-deoxyhypusine -> H+ + NADH + N-(4-aminobutylidene)-[eIF5A-precursor]-lysine  (cytoplasm)
   Genes: KLMA_70371

1910. spermidine:NAD+ oxidoreductase
   4 H+ + NADH + dehydrospermidine -> NAD + spermidine  (cytoplasm)
   Genes: KLMA_70371

1911. spermidine:NAD+ oxidoreductase
   NAD + spermidine -> 4 H+ + NADH + dehydrospermidine  (cytoplasm)
   Genes: KLMA_70371

1912. Putrescine:oxygen oxidoreductase (deaminating)
   H2O + oxygen + putrescine -> hydrogen peroxide + ammonium + 4-aminobutanal  (cytoplasm)
   Genes: KLMA_60327

1913. 4-aminobutanal:NAD+ 1-oxidoreductase;
   H2O + NAD + 4-aminobutanal -> 2 H+ + NADH + gamma-aminobutyrate  (cytoplasm)
   Genes: KLMA_20673

1914. 4-aminobutanal:NAD+ 1-oxidoreductase;
   2 H+ + NADH + gamma-aminobutyrate -> H2O + NAD + 4-aminobutanal  (cytoplasm)
   Genes: KLMA_20673

1915. 4-aminobutanal:NAD+ 1-oxidoreductase;
   H2O + NAD + 4-aminobutanal -> 2 H+ + NADH + gamma-aminobutyrate  (cytoplasm)
   Genes: KLMA_50012

1916. 4-aminobutanal:NAD+ 1-oxidoreductase;
   2 H+ + NADH + gamma-aminobutyrate -> H2O + NAD + 4-aminobutanal  (cytoplasm)
   Genes: KLMA_50012

1917. 4-aminobutanal:NAD+ 1-oxidoreductase;
   H2O + NAD + 4-aminobutanal -> 2 H+ + NADH + gamma-aminobutyrate  (cytoplasm)
   Genes: KLMA_40404

1918. 4-aminobutanal:NAD+ 1-oxidoreductase;
   2 H+ + NADH + gamma-aminobutyrate -> H2O + NAD + 4-aminobutanal  (cytoplasm)
   Genes: KLMA_40404

1919. 4-aminobutanal:NAD+ 1-oxidoreductase;
   H2O + NAD + 4-aminobutanal -> 2 H+ + NADH + gamma-aminobutyrate  (cytoplasm)
   Genes: KLMA_10742

1920. 4-aminobutanal:NAD+ 1-oxidoreductase;
   2 H+ + NADH + gamma-aminobutyrate -> H2O + NAD + 4-aminobutanal  (cytoplasm)
   Genes: KLMA_10742

1921. 4-aminobutanal:NAD+ 1-oxidoreductase;
   H2O + NAD + 4-aminobutanal -> 2 H+ + NADH + gamma-aminobutyrate  (cytoplasm)
   Genes: KLMA_20672

1922. 4-aminobutanal:NAD+ 1-oxidoreductase;
   2 H+ + NADH + gamma-aminobutyrate -> H2O + NAD + 4-aminobutanal  (cytoplasm)
   Genes: KLMA_20672

1923. 3-aminopropanal:NAD+ oxidoreductase
   H2O + NAD + 3-aminopropanal -> H+ + NADH + beta-alanine  (cytoplasm)
   Genes: KLMA_20673

1924. 3-aminopropanal:NAD+ oxidoreductase
   H2O + NAD + 3-aminopropanal -> H+ + NADH + beta-alanine  (cytoplasm)
   Genes: KLMA_50012

1925. 3-aminopropanal:NAD+ oxidoreductase
   H2O + NAD + 3-aminopropanal -> H+ + NADH + beta-alanine  (cytoplasm)
   Genes: KLMA_40404

1926. 3-aminopropanal:NAD+ oxidoreductase
   H2O + NAD + 3-aminopropanal -> H+ + NADH + beta-alanine  (cytoplasm)
   Genes: KLMA_10742

1927. 3-aminopropanal:NAD+ oxidoreductase
   H2O + NAD + 3-aminopropanal -> H+ + NADH + beta-alanine  (cytoplasm)
   Genes: KLMA_20672

1928. protein lysine[c]+S-adenosyl-L-methionine[c]<=>protein N6-methyl-L-lysine[c]+S-adenosyl-L-homocysteine[c]
   S-adenosyl-L-methionine + protein lysine -> H+ + S-adenosyl-L-homocysteine + protein N6-methyl-L-lysine  (cytoplasm)
   Genes: KLMA_20447

1929. protein lysine[c]+S-adenosyl-L-methionine[c]<=>protein N6-methyl-L-lysine[c]+S-adenosyl-L-homocysteine[c]
   H+ + S-adenosyl-L-homocysteine + protein N6-methyl-L-lysine -> S-adenosyl-L-methionine + protein lysine  (cytoplasm)
   Genes: KLMA_10511

1930. protein lysine[c]+S-adenosyl-L-methionine[c]<=>protein N6-methyl-L-lysine[c]+S-adenosyl-L-homocysteine[c]
   S-adenosyl-L-methionine + protein lysine -> H+ + S-adenosyl-L-homocysteine + protein N6-methyl-L-lysine  (cytoplasm)
   Genes: KLMA_40588

1931. protein lysine[c]+S-adenosyl-L-methionine[c]<=>protein N6-methyl-L-lysine[c]+S-adenosyl-L-homocysteine[c]
   H+ + S-adenosyl-L-homocysteine + protein N6-methyl-L-lysine -> S-adenosyl-L-methionine + protein lysine  (cytoplasm)
   Genes: KLMA_30450

1932. protein lysine[c]+S-adenosyl-L-methionine[c]<=>protein N6-methyl-L-lysine[c]+S-adenosyl-L-homocysteine[c]
   S-adenosyl-L-methionine + protein lysine -> H+ + S-adenosyl-L-homocysteine + protein N6-methyl-L-lysine  (cytoplasm)
   Genes: KLMA_60442

1933. S-adenosyl-L-methionine:cytochrome-c-L-lysine N6-methyltransferase
   H+ + S-adenosyl-L-homocysteine + protein N6,N6-dimethyl-L-lysine -> S-adenosyl-L-methionine + protein N6-methyl-L-lysine  (cytoplasm)
   Genes: KLMA_20447